AGORA2 Escherichia coli 541 1: Transport, periplasmatic (part 5 of 6)
Organism: Escherichia coli 541 1
1156 reactions.

- H+ [periplasm] + Mn2+ [periplasm] => H+ [cytosol] + Mn2+ [cytosol]. manganese transport in via proton symport, periplasmatic, no gene assigned.
- D-Mannitol [extracellular space] <=> D-Mannitol [periplasm]. D-Mannitol diffusion extracellular to periplasm, no gene assigned.
- D-Mannitol [periplasm] + Phosphoenolpyruvate [cytosol] => D-Mannitol 1-phosphate [cytosol] + Pyruvate [cytosol]. mannitol transport via PEP:Pyr PTS, periplasmatic, no gene assigned.
- 3-(n-Morpholino)Propanesulfonic Acid [extracellular space] <=> 3-(n-Morpholino)Propanesulfonic Acid [periplasm]. 3-(n-Morpholino)Propanesulfonic Acid diffusion extracellular to periplasm, no gene assigned.
- ATP [cytosol] + H2O [cytosol] + 3-(n-Morpholino)Propanesulfonic Acid [periplasm] => ADP [cytosol] + H+ [cytosol] + 3-(n-Morpholino)Propanesulfonic Acid [cytosol] + phosphate [cytosol]. MOPS transport via ABC system, periplasmatic, no gene assigned.
- Menaquinone 7 [cytosol] => Menaquinone 7 [periplasm]. Menaquinone 7 secretion, periplasmatic, no gene assigned.
- Menaquinone 7 [extracellular space] <=> Menaquinone 7 [periplasm]. Menaquinone 7 diffusion extracellular to periplasm, no gene assigned.
- Morphine 3-Glucuronide [extracellular space] <=> Morphine 3-Glucuronide [periplasm]. Morphine 3-Glucuronide diffusion extracellular to periplasm, no gene assigned.
- H+ [periplasm] + Morphine 3-Glucuronide [periplasm] => H+ [cytosol] + Morphine 3-Glucuronide [cytosol]. Glucuronate transport in via proton symport Morphine 3-Glucuronide, periplasmatic, no gene assigned.
- Morphine 6-Glucuronide [extracellular space] <=> Morphine 6-Glucuronide [periplasm]. Morphine 6-Glucuronide diffusion extracellular to periplasm, no gene assigned.
- H+ [periplasm] + Morphine 6-Glucuronide [periplasm] => H+ [cytosol] + Morphine 6-Glucuronide [cytosol]. Glucuronate transport in via proton symport Morphine 6-Glucuronide, periplasmatic, no gene assigned.
- Morphine [cytosol] => Morphine [periplasm]. beta-glucuronidase reaction product export Morphine, periplasmatic, no gene assigned.
- Morphine [extracellular space] <=> Morphine [periplasm]. Morphine diffusion extracellular to periplasm, no gene assigned.
- methanesulfonate [extracellular space] <=> methanesulfonate [periplasm]. methanesulfonate diffusion extracellular to periplasm, no gene assigned.
- ATP [cytosol] + H2O [cytosol] + methanesulfonate [periplasm] => ADP [cytosol] + H+ [cytosol] + methanesulfonate [cytosol] + phosphate [cytosol]. methanesulfonate transport via ABC system (periplasm), periplasmatic, no gene assigned.
- 5-Methyltetrahydrofolate [cytosol] => 5-Methyltetrahydrofolate [periplasm]. Transport of Thf, Extracellular , periplasmatic, no gene assigned.
- Metronidazole Beta-D-Glucuronide [extracellular space] <=> Metronidazole Beta-D-Glucuronide [periplasm]. Metronidazole Beta-D-Glucuronide diffusion extracellular to periplasm, no gene assigned.
- H+ [periplasm] + Metronidazole Beta-D-Glucuronide [periplasm] => H+ [cytosol] + Metronidazole Beta-D-Glucuronide [cytosol]. Glucuronate transport in via proton symport Metronidazole Beta-D-Glucuronide, periplasmatic, no gene assigned.
- Metronidazole [cytosol] => Metronidazole [periplasm]. beta-glucuronidase reaction product export Metronidazole, periplasmatic, no gene assigned.
- Metronidazole [extracellular space] <=> Metronidazole [periplasm]. Metronidazole diffusion extracellular to periplasm, no gene assigned.
- Sodium [extracellular space] <=> Sodium [periplasm]. Sodium diffusion extracellular to periplasm, no gene assigned.
- H+ [cytosol] + Nicotinate [cytosol] <=> H+ [periplasm] + Nicotinate [periplasm]. Nicotinic acid transport by proton symport reversible, periplasmatic, no gene assigned.
- Nicotinate [extracellular space] <=> Nicotinate [periplasm]. Nicotinate diffusion extracellular to periplasm, no gene assigned.
- H+ [periplasm] + Sodium [cytosol] <=> H+ [cytosol] + Sodium [periplasm]. Sodium Proton Antiporter (H:Na Is 1:1), periplasmatic, no gene assigned.
- H+ [cytosol] + Nicotinamide [cytosol] <=> H+ [periplasm] + Nicotinamide [periplasm]. Nicotinamide transport by proton symport reversible, periplasmatic, no gene assigned.
- Nicotinamide [extracellular space] <=> Nicotinamide [periplasm]. Nicotinamide diffusion extracellular to periplasm, no gene assigned.
- Nitrosochloramphenicol [extracellular space] <=> Nitrosochloramphenicol [periplasm]. Nitrosochloramphenicol diffusion extracellular to periplasm, no gene assigned.
- Ammonium [periplasm] <=> Ammonium [cytosol]. Transport of Ammonium ion, periplasmatic, no gene assigned.
- Ammonium [extracellular space] <=> Ammonium [periplasm]. Ammonium diffusion extracellular to periplasm, no gene assigned.
- NMN [extracellular space] <=> NMN [periplasm]. NMN diffusion extracellular to periplasm, no gene assigned.
- NMN [periplasm] => NMN [cytosol]. NMN permease, periplasmatic, no gene assigned.
- Nitrite [extracellular space] <=> Nitrite [periplasm]. Nitrite diffusion extracellular to periplasm, no gene assigned.
- H+ [periplasm] + Nitrite [periplasm] => H+ [cytosol] + Nitrite [cytosol]. nitrite transport in via proton symport, irreversible, periplasmatic, no gene assigned.
- Nitrite [cytosol] + Nitrate [periplasm] => Nitrite [periplasm] + Nitrate [cytosol]. nitrate transport in via nitrite antiport, periplasmatic, no gene assigned.
- Nitrate [extracellular space] <=> Nitrate [periplasm]. Nitrate diffusion extracellular to periplasm, no gene assigned.
- ATP [cytosol] + H2O [cytosol] + Nitrate [periplasm] => ADP [cytosol] + H+ [cytosol] + Nitrate [cytosol] + phosphate [cytosol]. nitrate transport via ABC system, periplasmatic (EC 3.6.3.26), no gene assigned.
- H+ [periplasm] + Nitrate [periplasm] => H+ [cytosol] + Nitrate [cytosol]. nitrate transport in via proton symport, periplasmatic, no gene assigned.
- Nisoldipine (M5) Glucuronide [extracellular space] <=> Nisoldipine (M5) Glucuronide [periplasm]. Nisoldipine (M5) Glucuronide diffusion extracellular to periplasm, no gene assigned.
- H+ [periplasm] + Nisoldipine (M5) Glucuronide [periplasm] => H+ [cytosol] + Nisoldipine (M5) Glucuronide [cytosol]. Glucuronate transport in via proton symport Nisoldipine (M5) Glucuronide, periplasmatic, no gene assigned.
- Nisoldipine (M5) [cytosol] => Nisoldipine (M5) [periplasm]. beta-glucuronidase reaction product export Nisoldipine (M5), periplasmatic, no gene assigned.
- Nisoldipine (M5) [extracellular space] <=> Nisoldipine (M5) [periplasm]. Nisoldipine (M5) diffusion extracellular to periplasm, no gene assigned.
- Norverapamil Glucuronide [extracellular space] <=> Norverapamil Glucuronide [periplasm]. Norverapamil Glucuronide diffusion extracellular to periplasm, no gene assigned.
- H+ [periplasm] + Norverapamil Glucuronide [periplasm] => H+ [cytosol] + Norverapamil Glucuronide [cytosol]. Glucuronate transport in via proton symport Norverapamil Glucuronide, periplasmatic, no gene assigned.
- Norverapamil [extracellular space] <=> Norverapamil [periplasm]. Norverapamil diffusion extracellular to periplasm, no gene assigned.
- Nitrazepam, Benzalin, Neozepam [extracellular space] <=> Nitrazepam, Benzalin, Neozepam [periplasm]. Nitrazepam, Benzalin, Neozepam diffusion extracellular to periplasm, no gene assigned.
- N-Hydroxylated Phenacetin Glucuronide [extracellular space] <=> N-Hydroxylated Phenacetin Glucuronide [periplasm]. N-Hydroxylated Phenacetin Glucuronide diffusion extracellular to periplasm, no gene assigned.
- N-Hydroxylated Phenacetin Glucuronide [periplasm] + H+ [periplasm] => N-Hydroxylated Phenacetin Glucuronide [cytosol] + H+ [cytosol]. Glucuronate transport in via proton symport N-Hydroxylated Phenacetin Glucuronide, periplasmatic, no gene assigned.
- N-Hydroxylated Phenacetin [cytosol] => N-Hydroxylated Phenacetin [periplasm]. beta-glucuronidase reaction product export N-Hydroxylated Phenacetin, periplasmatic, no gene assigned.
- N-Hydroxylated Phenacetin [extracellular space] <=> N-Hydroxylated Phenacetin [periplasm]. N-Hydroxylated Phenacetin diffusion extracellular to periplasm, no gene assigned.
- O2 [periplasm] => O2 [cytosol]. O2 transport in via diffusion, periplasmatic, no gene assigned.
- O2 [extracellular space] <=> O2 [periplasm]. O2 diffusion extracellular to periplasm, no gene assigned.
- octadecanoate (n-C18:0) [extracellular space] <=> octadecanoate (n-C18:0) [periplasm]. octadecanoate (n-C18:0) diffusion extracellular to periplasm, no gene assigned.
- H+ [periplasm] + octadecanoate (n-C18:0) [periplasm] => H+ [cytosol] + octadecanoate (n-C18:0) [cytosol]. Octadecanoate transport via proton symport, periplasmatic, no gene assigned.
- O-Desmethylepigalantamine Glucuronide [extracellular space] <=> O-Desmethylepigalantamine Glucuronide [periplasm]. O-Desmethylepigalantamine Glucuronide diffusion extracellular to periplasm, no gene assigned.
- H+ [periplasm] + O-Desmethylepigalantamine Glucuronide [periplasm] => H+ [cytosol] + O-Desmethylepigalantamine Glucuronide [cytosol]. Glucuronate transport in via proton symport O-Desmethylepigalantamine Glucuronide, periplasmatic, no gene assigned.
- O-Desmethylepigalantamine [cytosol] => O-Desmethylepigalantamine [periplasm]. beta-glucuronidase reaction product export O-Desmethylepigalantamine, periplasmatic, no gene assigned.
- O-Desmethylepigalantamine [extracellular space] <=> O-Desmethylepigalantamine [periplasm]. O-Desmethylepigalantamine diffusion extracellular to periplasm, no gene assigned.
- O-Desmethylgalantamine Glucuronide [extracellular space] <=> O-Desmethylgalantamine Glucuronide [periplasm]. O-Desmethylgalantamine Glucuronide diffusion extracellular to periplasm, no gene assigned.
- H+ [periplasm] + O-Desmethylgalantamine Glucuronide [periplasm] => H+ [cytosol] + O-Desmethylgalantamine Glucuronide [cytosol]. Glucuronate transport in via proton symport O-Desmethylgalantamine Glucuronide, periplasmatic, no gene assigned.
- O-Desmethylgalantamine [cytosol] => O-Desmethylgalantamine [periplasm]. beta-glucuronidase reaction product export O-Desmethylgalantamine, periplasmatic, no gene assigned.
- O-Desmethylgalantamine [extracellular space] <=> O-Desmethylgalantamine [periplasm]. O-Desmethylgalantamine diffusion extracellular to periplasm, no gene assigned.
- Etravarine Monohydroxylated Glucuronide (M7) [extracellular space] <=> Etravarine Monohydroxylated Glucuronide (M7) [periplasm]. Etravarine Monohydroxylated Glucuronide (M7) diffusion extracellular to periplasm, no gene assigned.
- H+ [periplasm] + Etravarine Monohydroxylated Glucuronide (M7) [periplasm] => H+ [cytosol] + Etravarine Monohydroxylated Glucuronide (M7) [cytosol]. Glucuronate transport in via proton symport Etravarine Monohydroxylated Glucuronide (M7), periplasmatic, no gene assigned.
- Etravarine Monohydroxylated (M1, M2, M3) [cytosol] => Etravarine Monohydroxylated (M1, M2, M3) [periplasm]. beta-glucuronidase reaction product export Etravarine Monohydroxylated (M1  M2  M3), periplasmatic, no gene assigned.
- Etravarine Monohydroxylated (M1, M2, M3) [extracellular space] <=> Etravarine Monohydroxylated (M1, M2, M3) [periplasm]. Etravarine Monohydroxylated (M1, M2, M3) diffusion extracellular to periplasm, no gene assigned.
- Phenobarbital O-Glucuronide [extracellular space] <=> Phenobarbital O-Glucuronide [periplasm]. Phenobarbital O-Glucuronide diffusion extracellular to periplasm, no gene assigned.
- H+ [periplasm] + Phenobarbital O-Glucuronide [periplasm] => H+ [cytosol] + Phenobarbital O-Glucuronide [cytosol]. Glucuronate transport in via proton symport Phenobarbital O-Glucuronide, periplasmatic, no gene assigned.
- P-Hydroxyphenobarbital [cytosol] => P-Hydroxyphenobarbital [periplasm]. beta-glucuronidase reaction product export P-Hydroxyphenobarbital, periplasmatic, no gene assigned.
- P-Hydroxyphenobarbital [extracellular space] <=> P-Hydroxyphenobarbital [periplasm]. P-Hydroxyphenobarbital diffusion extracellular to periplasm, no gene assigned.
- oxalate(2-) [cytosol] => oxalate(2-) [periplasm]. Oxalate secretion by diffusion, periplasmatic, no gene assigned.
- oxalate(2-) [extracellular space] <=> oxalate(2-) [periplasm]. oxalate(2-) diffusion extracellular to periplasm, no gene assigned.
- phenylacetate [extracellular space] <=> phenylacetate [periplasm]. phenylacetate diffusion extracellular to periplasm, no gene assigned.
- H+ [periplasm] + phenylacetate [periplasm] <=> H+ [cytosol] + phenylacetate [cytosol]. phenylacetate transport in via proton symporter, periplasmatic, no gene assigned.
- Lead [extracellular space] <=> Lead [periplasm]. Lead diffusion extracellular to periplasm, no gene assigned.
- ATP [cytosol] + H2O [cytosol] + Lead [cytosol] => ADP [cytosol] + H+ [cytosol] + Lead [periplasm] + phosphate [cytosol]. Lead (Pb+2) ABC transporter, periplasmatic, no gene assigned.
- p-Cresol [extracellular space] <=> p-Cresol [periplasm]. p-Cresol diffusion extracellular to periplasm, no gene assigned.
- H+ [periplasm] + p-Cresol [periplasm] <=> H+ [cytosol] + p-Cresol [cytosol]. p-cresol transport via proton symport, periplasmatic, no gene assigned.
- Protoheme [extracellular space] <=> Protoheme [periplasm]. Protoheme diffusion extracellular to periplasm, no gene assigned.
- ATP [cytosol] + H2O [cytosol] + Protoheme [periplasm] => ADP [cytosol] + H+ [cytosol] + Protoheme [cytosol] + phosphate [cytosol]. Heme transport via ABC system, periplasmatic, no gene assigned.
- L-phenylalanine [extracellular space] <=> L-phenylalanine [periplasm]. L-phenylalanine diffusion extracellular to periplasm, no gene assigned.
- H+ [periplasm] + L-phenylalanine [periplasm] => H+ [cytosol] + L-phenylalanine [cytosol]. L-phenylalanine transport via proton symport, periplasmatic, no gene assigned.
- L-phenylalanine [periplasm] <=> L-phenylalanine [cytosol]. Transport of L-Phenylalanine  via Diffusion, periplasmatic, no gene assigned.
- 3-(3-Hydroxyphenyl)Propionate Glucuronide [extracellular space] <=> 3-(3-Hydroxyphenyl)Propionate Glucuronide [periplasm]. 3-(3-Hydroxyphenyl)Propionate Glucuronide diffusion extracellular to periplasm, no gene assigned.
- H+ [periplasm] + 3-(3-Hydroxyphenyl)Propionate Glucuronide [periplasm] => H+ [cytosol] + 3-(3-Hydroxyphenyl)Propionate Glucuronide [cytosol]. Glucuronate transport in via proton symport 3-(3-Hydroxyphenyl)Propionate Glucuronide, periplasmatic, no gene assigned.
- p-hydroxyphenylpropionic acid [cytosol] => p-hydroxyphenylpropionic acid [periplasm]. beta-glucuronidase reaction product export 3-(3-hydroxyphenyl)propionate, periplasmatic, no gene assigned.
- p-hydroxyphenylpropionic acid [extracellular space] <=> p-hydroxyphenylpropionic acid [periplasm]. p-hydroxyphenylpropionic acid diffusion extracellular to periplasm, no gene assigned.
- Phenacetin Glucuronide [extracellular space] <=> Phenacetin Glucuronide [periplasm]. Phenacetin Glucuronide diffusion extracellular to periplasm, no gene assigned.
- H+ [periplasm] + Phenacetin Glucuronide [periplasm] => H+ [cytosol] + Phenacetin Glucuronide [cytosol]. Glucuronate transport in via proton symport Phenacetin Glucuronide, periplasmatic, no gene assigned.
- Pimelate [extracellular space] <=> Pimelate [periplasm]. Pimelate diffusion extracellular to periplasm, no gene assigned.
- Pimelate [periplasm] <=> Pimelate [cytosol]. pimelate transport via diffusion, reversible, periplasmatic, no gene assigned.
- ATP [cytosol] + H2O [cytosol] + phosphate [periplasm] => ADP [cytosol] + H+ [cytosol] + 2 phosphate [cytosol]. phosphate transport via ABC system, periplasmatic, no gene assigned.
- H+ [periplasm] + phosphate [periplasm] => H+ [cytosol] + phosphate [cytosol]. PIt6b irreversible, periplasmatic, no gene assigned.
- 3 Sodium [periplasm] + phosphate [periplasm] => 3 Sodium [cytosol] + phosphate [cytosol]. PIt7ir, periplasmatic, no gene assigned.
- phosphate [extracellular space] <=> phosphate [periplasm]. hydrogenphosphate diffusion extracellular to periplasm, no gene assigned.
- (R)-Pantothenate [extracellular space] <=> (R)-Pantothenate [periplasm]. (R)-Pantothenate diffusion extracellular to periplasm, no gene assigned.
- Sodium [periplasm] + (R)-Pantothenate [periplasm] => Sodium [cytosol] + (R)-Pantothenate [cytosol]. Pantothenate sodium symporter, periplasmatic, no gene assigned.
- H+ [cytosol] + Propionate [cytosol] <=> H+ [periplasm] + Propionate [periplasm]. Propionate transport via proton symport reversible, periplasmatic, no gene assigned.
- Propionate [extracellular space] <=> Propionate [periplasm]. propionate diffusion extracellular to periplasm, no gene assigned.
- Diphosphate [cytosol] => Diphosphate [periplasm]. Diphosphate exporter, periplasmatic, no gene assigned.
- Diphosphate [extracellular space] <=> Diphosphate [periplasm]. Diphosphate diffusion extracellular to periplasm, no gene assigned.
- Phenylpropanoate [extracellular space] <=> Phenylpropanoate [periplasm]. Phenylpropanoate diffusion extracellular to periplasm, no gene assigned.
- H+ [periplasm] + Phenylpropanoate [periplasm] <=> H+ [cytosol] + Phenylpropanoate [cytosol]. 3-phenylpropionate transport via proton symport, reversible, periplasmatic, no gene assigned.
- Probenecid Acyl Beta-D-Glucuronide [extracellular space] <=> Probenecid Acyl Beta-D-Glucuronide [periplasm]. Probenecid Acyl Beta-D-Glucuronide diffusion extracellular to periplasm, no gene assigned.
- H+ [periplasm] + Probenecid Acyl Beta-D-Glucuronide [periplasm] => H+ [cytosol] + Probenecid Acyl Beta-D-Glucuronide [cytosol]. Glucuronate transport in via proton symport Probenecid Acyl Beta-D-Glucuronide, periplasmatic, no gene assigned.
- Probenecid [cytosol] => Probenecid [periplasm]. beta-glucuronidase reaction product export Probenecid, periplasmatic, no gene assigned.
- Probenecid [extracellular space] <=> Probenecid [periplasm]. Probenecid diffusion extracellular to periplasm, no gene assigned.
- Prontosil Glucuronide [extracellular space] <=> Prontosil Glucuronide [periplasm]. Prontosil Glucuronide diffusion extracellular to periplasm, no gene assigned.
- H+ [periplasm] + Prontosil Glucuronide [periplasm] => H+ [cytosol] + Prontosil Glucuronide [cytosol]. Glucuronate transport in via proton symport Prontosil Glucuronide, periplasmatic, no gene assigned.
- Prontosil [cytosol] => Prontosil [periplasm]. beta-glucuronidase reaction product export Prontosil, periplasmatic, no gene assigned.
- Prontosil [extracellular space] <=> Prontosil [periplasm]. Prontosil diffusion extracellular to periplasm, no gene assigned.
- Propranolol Glucuronide [extracellular space] <=> Propranolol Glucuronide [periplasm]. Propranolol Glucuronide diffusion extracellular to periplasm, no gene assigned.
- H+ [periplasm] + Propranolol Glucuronide [periplasm] => H+ [cytosol] + Propranolol Glucuronide [cytosol]. Glucuronate transport in via proton symport Propranolol Glucuronide, periplasmatic, no gene assigned.
- Propranolol [cytosol] => Propranolol [periplasm]. beta-glucuronidase reaction product export Propranolol, periplasmatic, no gene assigned.
- Propranolol [extracellular space] <=> Propranolol [periplasm]. Propranolol diffusion extracellular to periplasm, no gene assigned.
- L-proline [extracellular space] <=> L-proline [periplasm]. L-proline diffusion extracellular to periplasm, no gene assigned.
- ATP [cytosol] + H2O [cytosol] + L-proline [periplasm] => ADP [cytosol] + H+ [cytosol] + phosphate [cytosol] + L-proline [cytosol]. L-proline transport via ABC system, periplasmatic, no gene assigned.
- Sodium [periplasm] + L-proline [periplasm] <=> Sodium [cytosol] + L-proline [cytosol]. proline transporter, periplasmatic, no gene assigned.
- Paroxetine Mii Glucuronide [extracellular space] <=> Paroxetine Mii Glucuronide [periplasm]. Paroxetine Mii Glucuronide diffusion extracellular to periplasm, no gene assigned.
- H+ [periplasm] + Paroxetine Mii Glucuronide [periplasm] => H+ [cytosol] + Paroxetine Mii Glucuronide [cytosol]. Glucuronate transport in via proton symport Paroxetine Mii Glucuronide, periplasmatic, no gene assigned.
- Paroxetine Mii [cytosol] => Paroxetine Mii [periplasm]. beta-glucuronidase reaction product export Paroxetine Mii, periplasmatic, no gene assigned.
- Paroxetine Mii [extracellular space] <=> Paroxetine Mii [periplasm]. Paroxetine Mii diffusion extracellular to periplasm, no gene assigned.
- Paroxetine Mi Glucuronide [extracellular space] <=> Paroxetine Mi Glucuronide [periplasm]. Paroxetine Mi Glucuronide diffusion extracellular to periplasm, no gene assigned.
- H+ [periplasm] + Paroxetine Mi Glucuronide [periplasm] => H+ [cytosol] + Paroxetine Mi Glucuronide [cytosol]. Glucuronate transport in via proton symport Paroxetine Mi Glucuronide, periplasmatic, no gene assigned.
- Paroxetine Mi [cytosol] => Paroxetine Mi [periplasm]. beta-glucuronidase reaction product export Paroxetine Mi, periplasmatic, no gene assigned.
- Paroxetine Mi [extracellular space] <=> Paroxetine Mi [periplasm]. Paroxetine Mi diffusion extracellular to periplasm, no gene assigned.
- pitavastatin-glucuronide [extracellular space] <=> pitavastatin-glucuronide [periplasm]. pitavastatin-glucuronide diffusion extracellular to periplasm, no gene assigned.
- H+ [periplasm] + pitavastatin-glucuronide [periplasm] => H+ [cytosol] + pitavastatin-glucuronide [cytosol]. Glucuronate transport in via proton symport pitavastatin-glucuronide, periplasmatic, no gene assigned.
- pitavastatin [cytosol] => pitavastatin [periplasm]. beta-glucuronidase reaction product export pitavastatin, periplasmatic, no gene assigned.
- pitavastatin [extracellular space] <=> pitavastatin [periplasm]. pitavastatin diffusion extracellular to periplasm, no gene assigned.
- pravastatin glucuronide [extracellular space] <=> pravastatin glucuronide [periplasm]. pravastatin glucuronide diffusion extracellular to periplasm, no gene assigned.
- H+ [periplasm] + pravastatin glucuronide [periplasm] => H+ [cytosol] + pravastatin glucuronide [cytosol]. Glucuronate transport in via proton symport pravastatin glucuronide, periplasmatic, no gene assigned.
- pravastatin [cytosol] => pravastatin [periplasm]. beta-glucuronidase reaction product export pravastatin, periplasmatic, no gene assigned.
- pravastatin [extracellular space] <=> pravastatin [periplasm]. pravastatin diffusion extracellular to periplasm, no gene assigned.
- Pyridoxamine [extracellular space] <=> Pyridoxamine [periplasm]. Pyridoxamine diffusion extracellular to periplasm, no gene assigned.
- ATP [cytosol] + H2O [cytosol] + Pyridoxamine [periplasm] => ADP [cytosol] + H+ [cytosol] + phosphate [cytosol] + Pyridoxamine [cytosol]. Pyridoxamine transport via ECF transporter, periplasmatic, no gene assigned.
- Pyridoxine [extracellular space] <=> Pyridoxine [periplasm]. Pyridoxine diffusion extracellular to periplasm, no gene assigned.
- ATP [cytosol] + H2O [cytosol] + Pyridoxine [periplasm] => ADP [cytosol] + H+ [cytosol] + phosphate [cytosol] + Pyridoxine [cytosol]. Pyridoxine transport via ECF transporter, periplasmatic, no gene assigned.
- Pyridoxal [extracellular space] <=> Pyridoxal [periplasm]. Pyridoxal diffusion extracellular to periplasm, no gene assigned.
- ATP [cytosol] + H2O [cytosol] + Pyridoxal [periplasm] => ADP [cytosol] + H+ [cytosol] + phosphate [cytosol] + Pyridoxal [cytosol]. Pyridoxal transport via ECF transporter, periplasmatic, no gene assigned.
- Lactam N-Glucuronide Of R406 [extracellular space] <=> Lactam N-Glucuronide Of R406 [periplasm]. Lactam N-Glucuronide Of R406 diffusion extracellular to periplasm, no gene assigned.
- H+ [periplasm] + Lactam N-Glucuronide Of R406 [periplasm] => H+ [cytosol] + Lactam N-Glucuronide Of R406 [cytosol]. Glucuronate transport in via proton symport Lactam N-Glucuronide Of R406, periplasmatic, no gene assigned.
- R406 [cytosol] => R406 [periplasm]. beta-glucuronidase reaction product export R406, periplasmatic, no gene assigned.
- R406 [extracellular space] <=> R406 [periplasm]. R406 diffusion extracellular to periplasm, no gene assigned.
- Glucuronide R529 [extracellular space] <=> Glucuronide R529 [periplasm]. Glucuronide R529 diffusion extracellular to periplasm, no gene assigned.
- H+ [periplasm] + Glucuronide R529 [periplasm] => H+ [cytosol] + Glucuronide R529 [cytosol]. Glucuronate transport in via proton symport Glucuronide R529, periplasmatic, no gene assigned.
- R529 [cytosol] => R529 [periplasm]. beta-glucuronidase reaction product export R529, periplasmatic, no gene assigned.
- R529 [extracellular space] <=> R529 [periplasm]. R529 diffusion extracellular to periplasm, no gene assigned.
- R788 (Fostamatinib) [extracellular space] <=> R788 (Fostamatinib) [periplasm]. R788 (Fostamatinib) diffusion extracellular to periplasm, no gene assigned.
- regorafenib-N-ß-glucuronide [extracellular space] <=> regorafenib-N-ß-glucuronide [periplasm]. regorafenib-N-?î?Ö-glucuronide diffusion extracellular to periplasm, no gene assigned.
- H+ [periplasm] + regorafenib-N-ß-glucuronide [periplasm] => H+ [cytosol] + regorafenib-N-ß-glucuronide [cytosol]. Glucuronate transport in via proton symport regorafenib-glucuronide, periplasmatic, no gene assigned.
- Regorafenib [cytosol] => Regorafenib [periplasm]. beta-glucuronidase reaction product export regorafenib, periplasmatic, no gene assigned.
- Regorafenib [extracellular space] <=> Regorafenib [periplasm]. Regorafenib diffusion extracellular to periplasm, no gene assigned.
- Repaglinide Acyl-Beta-D-Glucuronide [extracellular space] <=> Repaglinide Acyl-Beta-D-Glucuronide [periplasm]. Repaglinide Acyl-Beta-D-Glucuronide diffusion extracellular to periplasm, no gene assigned.
- H+ [periplasm] + Repaglinide Acyl-Beta-D-Glucuronide [periplasm] => H+ [cytosol] + Repaglinide Acyl-Beta-D-Glucuronide [cytosol]. Glucuronate transport in via proton symport Repaglinide Acyl-Beta-D-Glucuronide, periplasmatic, no gene assigned.
- Repaglinide [cytosol] => Repaglinide [periplasm]. beta-glucuronidase reaction product export Repaglinide, periplasmatic, no gene assigned.
- Repaglinide [extracellular space] <=> Repaglinide [periplasm]. Repaglinide diffusion extracellular to periplasm, no gene assigned.
- Riboflavin [extracellular space] <=> Riboflavin [periplasm]. Riboflavin diffusion extracellular to periplasm, no gene assigned.
- H+ [periplasm] + Riboflavin [periplasm] <=> H+ [cytosol] + Riboflavin [cytosol]. riboflavin transport in via proton symport reversible, periplasmatic, no gene assigned.
- D-ribose [extracellular space] <=> D-ribose [periplasm]. D-ribose diffusion extracellular to periplasm, no gene assigned.
- ATP [cytosol] + H2O [cytosol] + D-ribose [periplasm] => ADP [cytosol] + H+ [cytosol] + phosphate [cytosol] + D-ribose [cytosol]. D-ribose transport via ABC system, periplasmatic (EC 3.6.3.17), no gene assigned.
- ATP [cytosol] + H2O [cytosol] + D-ribose [cytosol] => ADP [cytosol] + H+ [cytosol] + phosphate [cytosol] + D-ribose [periplasm]. D-ribose transport out via ABC system, periplasmatic, no gene assigned.
- L-Rhamnose [extracellular space] <=> L-Rhamnose [periplasm]. L-Rhamnose diffusion extracellular to periplasm, no gene assigned.
- H+ [periplasm] + L-Rhamnose [periplasm] <=> H+ [cytosol] + L-Rhamnose [cytosol]. L-rhamnose transport via proton symport, periplasmatic, no gene assigned.
- SKF 104557 Carbamyl Glucuronide [extracellular space] <=> SKF 104557 Carbamyl Glucuronide [periplasm]. SKF 104557 Carbamyl Glucuronide diffusion extracellular to periplasm, no gene assigned.
- H+ [periplasm] + SKF 104557 Carbamyl Glucuronide [periplasm] => H+ [cytosol] + SKF 104557 Carbamyl Glucuronide [cytosol]. Glucuronate transport in via proton symport SKF 104557 Carbamyl Glucuronide, periplasmatic, no gene assigned.
- SKF 104557 (N-Despropyl Ropinirole) [cytosol] => SKF 104557 (N-Despropyl Ropinirole) [periplasm]. beta-glucuronidase reaction product export SKF 104557  (N-Despropyl Ropinirole), periplasmatic, no gene assigned.
- SKF 104557 (N-Despropyl Ropinirole) [extracellular space] <=> SKF 104557 (N-Despropyl Ropinirole) [periplasm]. SKF 104557  (N-Despropyl Ropinirole) diffusion extracellular to periplasm, no gene assigned.
- SKF 96990 Glucuronide [extracellular space] <=> SKF 96990 Glucuronide [periplasm]. SKF 96990 Glucuronide diffusion extracellular to periplasm, no gene assigned.
- H+ [periplasm] + SKF 96990 Glucuronide [periplasm] => H+ [cytosol] + SKF 96990 Glucuronide [cytosol]. Glucuronate transport in via proton symport SKF 96990 Glucuronide, periplasmatic, no gene assigned.
- SKF 96990 [cytosol] => SKF 96990 [periplasm]. beta-glucuronidase reaction product export SKF 96990, periplasmatic, no gene assigned.
- SKF 96990 [extracellular space] <=> SKF 96990 [periplasm]. SKF 96990 diffusion extracellular to periplasm, no gene assigned.
- SKF 89124 Glucuronide [extracellular space] <=> SKF 89124 Glucuronide [periplasm]. SKF 89124 Glucuronide diffusion extracellular to periplasm, no gene assigned.
- H+ [periplasm] + SKF 89124 Glucuronide [periplasm] => H+ [cytosol] + SKF 89124 Glucuronide [cytosol]. Glucuronate transport in via proton symport SKF 89124 Glucuronide, periplasmatic, no gene assigned.
- Hydroxy Ropinirole [cytosol] => Hydroxy Ropinirole [periplasm]. beta-glucuronidase reaction product export Hydroxy Ropinirole, periplasmatic, no gene assigned.
- Hydroxy Ropinirole [extracellular space] <=> Hydroxy Ropinirole [periplasm]. Hydroxy Ropinirole diffusion extracellular to periplasm, no gene assigned.
- rosuvastatin-glucuronide [extracellular space] <=> rosuvastatin-glucuronide [periplasm]. rosuvastatin-glucuronide diffusion extracellular to periplasm, no gene assigned.
- H+ [periplasm] + rosuvastatin-glucuronide [periplasm] => H+ [cytosol] + rosuvastatin-glucuronide [cytosol]. Glucuronate transport in via proton symport rosuvastatin-glucuronide, periplasmatic, no gene assigned.
- rosuvastatin [cytosol] => rosuvastatin [periplasm]. beta-glucuronidase reaction product export rosuvastatin, periplasmatic, no gene assigned.
- rosuvastatin [extracellular space] <=> rosuvastatin [periplasm]. rosuvastatin diffusion extracellular to periplasm, no gene assigned.
- R-6-Hydroxywarfarin Glucuronate [extracellular space] <=> R-6-Hydroxywarfarin Glucuronate [periplasm]. R-6-Hydroxywarfarin Glucuronate diffusion extracellular to periplasm, no gene assigned.
- R-6-Hydroxywarfarin Glucuronate [periplasm] + H+ [periplasm] => R-6-Hydroxywarfarin Glucuronate [cytosol] + H+ [cytosol]. Glucuronate transport in via proton symport R-6-Hydroxywarfarin Glucuronate, periplasmatic, no gene assigned.
- R-6-Hydroxywarfarin [cytosol] => R-6-Hydroxywarfarin [periplasm]. beta-glucuronidase reaction product export R-6-Hydroxywarfarin, periplasmatic, no gene assigned.
- R-6-Hydroxywarfarin [extracellular space] <=> R-6-Hydroxywarfarin [periplasm]. R-6-Hydroxywarfarin diffusion extracellular to periplasm, no gene assigned.
- R-7-Hydroxy Warfarin Glucuronate [extracellular space] <=> R-7-Hydroxy Warfarin Glucuronate [periplasm]. R-7-Hydroxy Warfarin Glucuronate diffusion extracellular to periplasm, no gene assigned.
- R-7-Hydroxy Warfarin Glucuronate [periplasm] + H+ [periplasm] => R-7-Hydroxy Warfarin Glucuronate [cytosol] + H+ [cytosol]. Glucuronate transport in via proton symport R-7-Hydroxy Warfarin Glucuronate, periplasmatic, no gene assigned.
- R-7-Hydroxywarfarin [cytosol] => R-7-Hydroxywarfarin [periplasm]. beta-glucuronidase reaction product export R-7-Hydroxywarfarin, periplasmatic, no gene assigned.
- R-7-Hydroxywarfarin [extracellular space] <=> R-7-Hydroxywarfarin [periplasm]. R-7-Hydroxywarfarin diffusion extracellular to periplasm, no gene assigned.
- R-8-Hydroxywarfarin Glucuronate [extracellular space] <=> R-8-Hydroxywarfarin Glucuronate [periplasm]. R-8-Hydroxywarfarin Glucuronate diffusion extracellular to periplasm, no gene assigned.
- R-8-Hydroxywarfarin Glucuronate [periplasm] + H+ [periplasm] => R-8-Hydroxywarfarin Glucuronate [cytosol] + H+ [cytosol]. Glucuronate transport in via proton symport R-8-Hydroxywarfarin Glucuronate, periplasmatic, no gene assigned.
- R-8-Hydroxywarfarin [cytosol] => R-8-Hydroxywarfarin [periplasm]. beta-glucuronidase reaction product export R-8-Hydroxywarfarin, periplasmatic, no gene assigned.
- R-8-Hydroxywarfarin [extracellular space] <=> R-8-Hydroxywarfarin [periplasm]. R-8-Hydroxywarfarin diffusion extracellular to periplasm, no gene assigned.
- Salicin [extracellular space] <=> Salicin [periplasm]. Salicin diffusion extracellular to periplasm, no gene assigned.
- Phosphoenolpyruvate [cytosol] + Salicin [periplasm] => Pyruvate [cytosol] + Salicin 6-phosphate [cytosol]. salicin transport via PEP:Pyr PTS, periplasmatic, no gene assigned.
- D-glucitol [extracellular space] <=> D-glucitol [periplasm]. D-glucitol diffusion extracellular to periplasm, no gene assigned.
- Phosphoenolpyruvate [cytosol] + D-glucitol [periplasm] => Pyruvate [cytosol] + D-Sorbitol 6-phosphate [cytosol]. D sorbitol transport via PEPPyr PTS, periplasmatic, no gene assigned.
- Sb-611855 (Intermediate Of M3) [cytosol] => Sb-611855 (Intermediate Of M3) [periplasm]. beta-glucuronidase reaction product export Sb-611855 (Intermediate Of M3), periplasmatic, no gene assigned.
- Sb-611855 (Intermediate Of M3) [extracellular space] <=> Sb-611855 (Intermediate Of M3) [periplasm]. Sb-611855 (Intermediate Of M3) diffusion extracellular to periplasm, no gene assigned.
- Sb_Y (Intermediate Of M4) [cytosol] => Sb_Y (Intermediate Of M4) [periplasm]. beta-glucuronidase reaction product export Sb_Y (Intermediate Of M4), periplasmatic, no gene assigned.
- Sb_Y (Intermediate Of M4) [extracellular space] <=> Sb_Y (Intermediate Of M4) [periplasm]. Sb_Y (Intermediate Of M4) diffusion extracellular to periplasm, no gene assigned.
- SCH 488128 [extracellular space] <=> SCH 488128 [periplasm]. SCH 488128 diffusion extracellular to periplasm, no gene assigned.
- H+ [periplasm] + SCH 488128 [periplasm] => H+ [cytosol] + SCH 488128 [cytosol]. Glucuronate transport in via proton symport SCH 488128, periplasmatic, no gene assigned.
- SCH 57871 Glucuronide [extracellular space] <=> SCH 57871 Glucuronide [periplasm]. SCH 57871 Glucuronide diffusion extracellular to periplasm, no gene assigned.